Pathway: Lipoic acid metabolism - Streptomyces sp. JL1001
KEGG pathway stpj00785
Organism: Streptomyces sp. JL1001 (Prokaryotes > Bacteria > Actinomycetota > Streptomyces)
Genes are placed on KEGG's reference pathway by orthology. The organism may not use every step.
Only part of this genome's gene assignments is listed here.
Class: Metabolism > Metabolism of cofactors and vitamins

[Pyruvate oxidation, pyruvate => acetyl-CoA (module M00307, complete in this genome)]
(1) Pyruvate + Thiamin diphosphate => 2-(alpha-Hydroxyethyl)thiamine diphosphate. Pyruvate + Thiamin diphosphate <=> 2-(alpha-Hydroxyethyl)thiamine diphosphate + CO2 (R00014, EC 1.2.4.1). Catalysed by pyruvate dehydrogenase E1 component: aceE (R1Y80_08550), aceE (R1Y80_10025).
(2) 2-(alpha-Hydroxyethyl)thiamine diphosphate + Enzyme N6-(lipoyl)lysine <=> [Dihydrolipoyllysine-residue acetyltransferase] S-acetyldihydrolipoyllysine + Thiamin diphosphate (R03270, EC 1.2.4.1). Catalysed by pyruvate dehydrogenase E1 component: aceE.
(3) [Dihydrolipoyllysine-residue acetyltransferase] S-acetyldihydrolipoyllysine => Acetyl-CoA + Enzyme N6-(dihydrolipoyl)lysine. Acetyl-CoA + Enzyme N6-(dihydrolipoyl)lysine <=> CoA + [Dihydrolipoyllysine-residue acetyltransferase] S-acetyldihydrolipoyllysine (R02569, EC 2.3.1.12). Catalysed by pyruvate dehydrogenase E2 component (dihydrolipoyllysine-residue acetyltransferase): sucB (R1Y80_08540).
  Alternative to steps 1-3: Pyruvate => Acetyl-CoA. Pyruvate + CoA + NAD+ <=> Acetyl-CoA + CO2 + NADH + H+ (R00209, EC 1.2.1.104). Catalysed by pyruvate dehydrogenase E1 component: aceE; dihydrolipoyl dehydrogenase: lpdA (R1Y80_08535); pyruvate dehydrogenase E2 component (dihydrolipoyllysine-residue acetyltransferase): sucB.
(4) Enzyme N6-(dihydrolipoyl)lysine <=> Enzyme N6-(lipoyl)lysine. Enzyme N6-(dihydrolipoyl)lysine + NAD+ <=> Enzyme N6-(lipoyl)lysine + NADH + H+ (R07618, EC 1.8.1.4). Catalysed by dihydrolipoyl dehydrogenase: lpdA.

[Glycine cleavage system (module M00621, partly present)]
(1) Glycine + Lipoylprotein => [Protein]-S8-aminomethyldihydrolipoyllysine + CO2. Reaction R03425.
(2) [Protein]-S8-aminomethyldihydrolipoyllysine + Tetrahydrofolate <=> Dihydrolipoylprotein + 5,10-Methylenetetrahydrofolate + Ammonia (R04125, EC 2.1.2.10). Catalysed by glycine cleavage system T protein (aminomethyltransferase): gcvT (R1Y80_26780).
(3) Dihydrolipoylprotein <=> Lipoylprotein. Dihydrolipoylprotein + NAD+ <=> Lipoylprotein + NADH + H+ (R03815, EC 1.8.1.4). Catalysed by dihydrolipoyl dehydrogenase: lpdA.
(4) From the substrate of step 2: Glycine + Tetrahydrofolate => Ammonia + 5,10-Methylenetetrahydrofolate. Glycine + Tetrahydrofolate + NAD+ <=> 5,10-Methylenetetrahydrofolate + Ammonia + CO2 + NADH + H+ (R01221, EC 1.4.1.27). Catalysed by dihydrolipoyl dehydrogenase: lpdA; glycine cleavage system T protein (aminomethyltransferase): gcvT.

[Further reactions]
  Links Thiamin diphosphate + 3-Methyl-2-oxobutanoic acid and 2-Methyl-1-hydroxypropyl-ThPP. 3-Methyl-2-oxobutanoic acid + Thiamin diphosphate <=> 2-Methyl-1-hydroxypropyl-ThPP + CO2 (R07599, EC 1.2.4.4). Catalysed by 2-oxoisovalerate dehydrogenase E1 component subunit alpha: pdhA (R1Y80_17895), pdhA (R1Y80_17980).
  Links 2-Methyl-1-hydroxypropyl-ThPP + Enzyme N6-(lipoyl)lysine and Thiamin diphosphate + [Dihydrolipoyllysine-residue (2-methylpropanoyl)transferase] S-(2-methylpropanoyl)dihydrolipoyllysine. 2-Methyl-1-hydroxypropyl-ThPP + Enzyme N6-(lipoyl)lysine <=> [Dihydrolipoyllysine-residue (2-methylpropanoyl)transferase] S-(2-methylpropanoyl)dihydrolipoyllysine + Thiamin diphosphate (R07600, EC 1.2.4.4). Catalysed by 2-oxoisovalerate dehydrogenase E1 component subunit alpha: pdhA.
  Links Thiamin diphosphate + 4-Methyl-2-oxopentanoate and 3-Methyl-1-hydroxybutyl-ThPP. 4-Methyl-2-oxopentanoate + Thiamin diphosphate <=> 3-Methyl-1-hydroxybutyl-ThPP + CO2 (R07601, EC 1.2.4.4). Catalysed by 2-oxoisovalerate dehydrogenase E1 component subunit alpha: pdhA.
  Links 3-Methyl-1-hydroxybutyl-ThPP + Enzyme N6-(lipoyl)lysine and Thiamin diphosphate + [Dihydrolipoyllysine-residue (2-methylpropanoyl)transferase] S-(3-methylbutanoyl)dihydrolipoyllysine. 3-Methyl-1-hydroxybutyl-ThPP + Enzyme N6-(lipoyl)lysine <=> [Dihydrolipoyllysine-residue (2-methylpropanoyl)transferase] S-(3-methylbutanoyl)dihydrolipoyllysine + Thiamin diphosphate (R07602, EC 1.2.4.4). Catalysed by 2-oxoisovalerate dehydrogenase E1 component subunit alpha: pdhA.
  Links Thiamin diphosphate + (S)-3-Methyl-2-oxopentanoic acid and 2-Methyl-1-hydroxybutyl-ThPP. (S)-3-Methyl-2-oxopentanoic acid + Thiamin diphosphate <=> 2-Methyl-1-hydroxybutyl-ThPP + CO2 (R07603, EC 1.2.4.4). Catalysed by 2-oxoisovalerate dehydrogenase E1 component subunit alpha: pdhA.
  Links 2-Methyl-1-hydroxybutyl-ThPP + Enzyme N6-(lipoyl)lysine and Thiamin diphosphate + [Dihydrolipoyllysine-residue (2-methylpropanoyl)transferase] S-(2-methylbutanoyl)dihydrolipoyllysine. 2-Methyl-1-hydroxybutyl-ThPP + Enzyme N6-(lipoyl)lysine <=> [Dihydrolipoyllysine-residue (2-methylpropanoyl)transferase] S-(2-methylbutanoyl)dihydrolipoyllysine + Thiamin diphosphate (R07604, EC 1.2.4.4). Catalysed by 2-oxoisovalerate dehydrogenase E1 component subunit alpha: pdhA.

[Modules complete in this genome]
  Pyruvate oxidation, pyruvate => acetyl-CoA (M00307)
